Glutathione metabolism in Lactiplantibacillus plantarum
Subsystem of Lactobacillus plantarum strain RI-203 (Tjmoutinho/Lactobacillus), a genome-scale metabolic model of Lactiplantibacillus plantarum. It holds 5 reactions and 5 genes.
The model file names no subsystems; reactions are grouped by the subsystem or pathway that their identifiers have in BiGG, VMH, KEGG or MetaCyc, so a group may be only a fragment of its pathway.

- H2O + Cys-Gly ⇌ Glycine + L-Cysteine in the cytosol. L-cysteinylglycine dipeptidase (EC 3.4.11.1, 3.4.11.2, 3.4.11.23), encoded by 1590_._623_._peg_._2355 or 1590_._623_._peg_._1437.
- ATP + Glycine + gamma-Glutamylcysteine → ADP + Phosphate + GSH + H+ in the cytosol. gamma-L-Glutamyl-L-cysteine:glycine ligase (ADP-forming) (EC 6.3.2.3), encoded by 1590_._623_._peg_._616.
- H2O2 + 2 GSH → 2 H2O + Oxidized glutathione in the cytosol. Glutathione:hydrogen-peroxide oxidoreductase (EC 1.11.1.9), encoded by 1590_._623_._peg_._2330 or 1590_._623_._peg_._2330.
- 2 GSH + H2S2O3 ⇌ H+ + Sulfite + Oxidized glutathione + H2S in the cytosol. Thiosulfate:thiol sulfurtransferase (EC 2.8.1.3), encoded by 1590_._623_._peg_._1843.
- ATP + L-Glutamate + L-Cysteine → ADP + Phosphate + H+ + gamma-Glutamylcysteine in the cytosol. L-Glutamate:L-cysteine gamma-ligase (ADP-forming) (EC 6.3.2.2), encoded by 1590_._623_._peg_._616.

Genes: 1590_._623_._peg_._616, 1590_._623_._peg_._2355, 1590_._623_._peg_._1437, 1590_._623_._peg_._2330, 1590_._623_._peg_._1843